# Cardiolipin Biosynthesis CL(18:1(11Z)/18:1(11Z)/22:5(4Z,7Z,10Z,13Z,16Z)/22:6(4Z,7Z,10Z,13Z,16Z,19Z)) (SMP0094055, PW095076)

Organism: Rattus norvegicus
Category: Metabolic

## Reactions
1. NADH + Dihydroxyacetone phosphate + Hydrogen Ion => NAD + Glycerol 3-phosphate; enzyme: Glycerol-3-phosphate dehydrogenase [NAD(+)], cytoplasmic (Gpd1l)
2. Glycerol 3-phosphate + cis-Vaccenoyl-CoA => Coenzyme A + LPA(18:1(11Z)/0:0); enzyme: Glycerol-3-phosphate acyltransferase 2, mitochondrial (Gpat2)
3. LPA(18:1(11Z)/0:0) + cis-Vaccenoyl-CoA => Coenzyme A + PA(18:1(11Z)/18:1(11Z)); enzyme: 1-acylglycerol-3-phosphate O-acyltransferase 1
4. Transport: PA(18:1(11Z)/18:1(11Z)) [Mitochondrial Outer Membrane] => PA(18:1(11Z)/18:1(11Z)) [Mitochondrial Inner Membrane]
5. Cytidine triphosphate + PA(18:1(11Z)/18:1(11Z)) => Pyrophosphate + CDP-DG(18:1(11Z)/18:1(11Z)); enzyme: Phosphatidate cytidylyltransferase (Cds2); EC 2.7.7.41
6. CDP-DG(18:1(11Z)/18:1(11Z)) + Glycerol 3-phosphate => Cytidine monophosphate + PGP(18:1(11Z)/18:1(11Z)); enzyme: CDP-diacylglycerol--glycerol-3-phosphate 3-phosphatidyltransferase (Pgs1); EC 2.7.8.5
7. Water + PGP(18:1(11Z)/18:1(11Z)) => Phosphate + PG(18:1(11Z)/18:1(11Z)); enzyme: Phosphatidylglycerophosphatase and protein-tyrosine phosphatase 1 (Ptpmt1)
8. CDP-DG(22:5(4Z,7Z,10Z,13Z,16Z)/22:6(4Z,7Z,10Z,13Z,16Z,19Z)) + PG(18:1(11Z)/18:1(11Z)) => Cytidine monophosphate + CL(18:1(11Z)/18:1(11Z)/22:5(4Z,7Z,10Z,13Z,16Z)/22:6(4Z,7Z,10Z,13Z,16Z,19Z)); enzyme: Cardiolipin synthase (CMP-forming) (Crls1)

## Linked pathways
Glycolysis via Dihydroxyacetone phosphate

## Proteins
Phosphatidate cytidylyltransferase (Cds2, G3V8W2); Phosphatidylglycerophosphatase and protein-tyrosine phosphatase 1 (Ptpmt1, G3V7B6); CDP-diacylglycerol--glycerol-3-phosphate 3-phosphatidyltransferase (Pgs1, D4A5W8); Cardiolipin synthase (CMP-forming) (Crls1, Q5U2V5); Glycerol-3-phosphate dehydrogenase [NAD(+)] (Gpd1l, D3ZAP9); Glycerol-3-phosphate acyltransferase 2, mitochondrial (Gpat2, D3ZI76); 1-acylglycerol-3-phosphate O-acyltransferase 1

## Metabolites
CDP-DG(18:1(11Z)/18:1(11Z)); CDP-DG(22:5(4Z,7Z,10Z,13Z,16Z)/22:6(4Z,7Z,10Z,13Z,16Z,19Z)); CL(18:1(11Z)/18:1(11Z)/22:5(4Z,7Z,10Z,13Z,16Z)/22:6(4Z,7Z,10Z,13Z,16Z,19Z)); Coenzyme A; Cytidine monophosphate; Cytidine triphosphate; Dihydroxyacetone phosphate; Glycerol 3-phosphate; Hydrogen Ion; LPA(18:1(11Z)/0:0); NAD; NADH; PA(18:1(11Z)/18:1(11Z)); PG(18:1(11Z)/18:1(11Z)); PGP(18:1(11Z)/18:1(11Z)); Phosphate; Pyrophosphate; Water; cis-Vaccenoyl-CoA

## Summary
Cardiolipin (CL) is an important component of the inner mitochondrial membrane where it constitutes about 20% of the total lipid composition. It is essential for the optimal function of numerous enzymes that are involved in mitochondrial energy metabolism (Wikipedia). Cardiolipin biosynthesis occurs mainly in the mitochondria, but there also exists an alternative synthesis route for CDP-diacylglycerol that takes place in the endoplasmic reticulum. This second route may supplement this pathway. All membrane-localized enzymes are coloured dark green in the image. First, dihydroxyacetone phosphate (or glycerone phosphate) from glycolysis is used by the cytosolic enzyme glycerol-3-phosphate dehydrogenase [NAD(+)] to synthesize sn-glycerol 3-phosphate. Second, the mitochondrial outer membrane enzyme glycerol-3-phosphate acyltransferase esterifies an acyl-group to the sn-1 position of sn-glycerol 3-phosphate to form 1-acyl-sn-glycerol 3-phosphate (lysophosphatidic acid or LPA). Third, the enzyme 1-acyl-sn-glycerol-3-phosphate acyltransferase converts LPA into phosphatidic acid (PA or 1,2-diacyl-sn-glycerol 3-phosphate) by esterifying an acyl-group to the sn-2 position of the glycerol backbone. PA is then transferred to the inner mitochondrial membrane to continue cardiolipin synthesis. Fourth, magnesium-dependent phosphatidate cytidylyltransferase catalyzes the conversion of PA into CDP-diacylglycerol. Fifth, CDP-diacylglycerol--glycerol-3-phosphate 3-phosphatidyltransferase synthesizes phosphatidylglycerophosphate (PGP). Sixth, phosphatidylglycerophosphatase and protein-tyrosine phosphatase dephosphorylates PGP to form phosphatidylglycerol (PG). Last, cardiolipin synthase catalyzes the synthesis of cardiolipin by transferring a phosphatidyl group from a second CDP-diacylglycerol to PG. It requires a divalent metal cation cofactor.